One subsystem of allComparisonData (diCenzo-GC/Tn-Core), a genome-scale metabolic model of an organism or community that the file does not name: 25 reactions and 21 genes.
The model file names no subsystems; reactions are grouped by the subsystem or pathway that their identifiers have in BiGG, VMH, KEGG or MetaCyc, so a group may be only a fragment of its pathway.

- ATP + UDP ⇌ ADP + UTP in the cytosol. ATP:nucleoside-diphosphate phosphatransferase (EC 2.7.4.6), encoded by smc00595. PROTEIN_ASSOCIATION:ndk;KEGG_RID:R00156;PROTEIN_CLASS:2.7.4.6
- ATP + NH3 + UTP ⇌ 2 H+ + ADP + Phosphate + CTP in the cytosol. UTP:ammonia ligase(ADP-forming) (EC 6.3.4.2), encoded by smc01025. PROTEIN_ASSOCIATION:pyrG;KEGG_RID:R00571;PROTEIN_CLASS:6.3.4.2
- ATP + CDP ⇌ ADP + CTP in the cytosol. ATP:nucleoside-diphosphate phosphatransferase (EC 2.7.4.6), encoded by smc00595. PROTEIN_ASSOCIATION:ndk;KEGG_RID:R00570;PROTEIN_CLASS:2.7.4.6
- H+ + H2O + CTP → NH3 + UTP in the cytosol. CTP aminohydrolase (EC 3.5.4.13), encoded by smc02218. PROTEIN_ASSOCIATION:smc02218;KEGG_RID:R00568;PROTEIN_CLASS:3.5.4.13
- ATP + H2O + L-Glutamine + UTP → 2 H+ + ADP + Phosphate + L-Glutamate + CTP in the cytosol. UTP:ammonia ligase(ADP-forming) (EC 6.3.4.2), encoded by smc01025. PROTEIN_ASSOCIATION:pyrG;KEGG_RID:R00573;PROTEIN_CLASS:6.3.4.2
- O2 + S-Dihydroorotate → H2O2 + Orotate in the cytosol. (S)-Dihydroorotate:oxygen oxidoreductase (EC 1.3.3.1, 1.3.98.1), encoded by smc02245. PROTEIN_ASSOCIATION:pyrD;KEGG_RID:R01867;PROTEIN_CLASS:1.3.99.11
- PRPP + Orotate → PPi + Orotidylic acid in the cytosol. Orotidine-5'-phosphate:pyrophosphate phosphoribosyltransferase (EC 2.4.2.10), encoded by smc02165. PROTEIN_ASSOCIATION:pyrE;KEGG_RID:R01870;PROTEIN_CLASS:2.4.2.10
- H+ + Orotidylic acid → CO2 + UMP in the cytosol. Orotidine-5'-phosphate carboxy-lyase (EC 4.1.1.23), encoded by smc00412. PROTEIN_ASSOCIATION:pyrF;KEGG_RID:R00965;PROTEIN_CLASS:4.1.1.23
- ATP + UMP ⇌ ADP + UDP in the cytosol. ATP:nucleoside-phosphate phosphotransferase (EC 2.7.4.14, 2.7.4.22, 2.7.4.4), encoded by smc02099. PROTEIN_ASSOCIATION:pyrH;KEGG_RID:R00158;PROTEIN_CLASS:2.7.4.14
- H2O + CMP → H+ + Phosphate + Cytidine in the cytosol. Cytidine-5'-monophosphate phosphohydrolase (EC 3.1.3.5, 3.1.3.91), encoded by smc04018. PROTEIN_ASSOCIATION:smc04018;KEGG_RID:R00511;PROTEIN_CLASS:3.1.3.5
- Cytidine + ITP ⇌ CMP + IDP in the cytosol. ITP:cytidine 5'-phosphotransferase (EC 2.7.1.48), encoded by smc00334. PROTEIN_ASSOCIATION:cmk;KEGG_RID:R00962;PROTEIN_CLASS:2.7.1.48
- ATP + CMP ⇌ ADP + CDP in the cytosol. ATP:CMP phosphotransferase (EC 2.7.4.14, 2.7.4.25), encoded by smc00334. PROTEIN_ASSOCIATION:cmk;KEGG_RID:R00512;PROTEIN_CLASS:2.7.4.14
- trdrd + CDP → H2O + trdox + dCDP in the cytosol. Ribonucleotide reductase: CDP (EC 1.17.4.1), encoded by smc01237. PROTEIN_ASSOCIATION:nrdJ;PROTEIN_CLASS:1.17.4.1
- ATP + dCDP ⇌ ADP + dCTP in the cytosol. ATP:nucleoside-diphosphate phosphatransferase (EC 2.7.4.6), encoded by smc00595. PROTEIN_ASSOCIATION:ndk;KEGG_RID:R02326;PROTEIN_CLASS:2.7.4.6
- H+ + H2O + dCTP ⇌ NH3 + dUTP in the cytosol. dCTP aminohydrolase (EC 3.5.4.13), encoded by smc02218. PROTEIN_ASSOCIATION:smc02218;KEGG_RID:R02325;PROTEIN_CLASS:3.5.4.13
- ATP + dUDP ⇌ ADP + dUTP in the cytosol. ATP:nucleoside-diphosphate phosphatransferase (EC 2.7.4.6), encoded by smc00595. PROTEIN_ASSOCIATION:ndk;KEGG_RID:R02331;PROTEIN_CLASS:2.7.4.6
- H+ + trdox + NADPH ⇌ trdrd + NADP in the cytosol. TRDR (EC 1.6.4.5, 1.8.1.9), encoded by smc01224 or sma1890 or smc01159. PROTEIN_ASSOCIATION:(trxB or sma1890 or smc01159);KEGG_RID:R02016;PROTEIN_CLASS:1.8.1.9
- trdrd + UDP → H2O + trdox + dUDP in the cytosol. Ribonucleotide reductase: UDP (EC 1.17.4.1), encoded by smc01237. PROTEIN_ASSOCIATION:nrdJ;PROTEIN_CLASS:1.17.4.1
- ATP + dUMP ⇌ ADP + dUDP in the cytosol. ATP:dTMP phosphotransferase (EC 2.7.4.4, 2.7.4.9), encoded by smc02099. PROTEIN_ASSOCIATION:pyrH;KEGG_RID:R02098;PROTEIN_CLASS:2.7.4.9
- dUMP + 5-10-Methylenetetrahydrofolate → dTMP + Dihydrofolate in the cytosol. 5,10-Methylenetetrahydrofolate:dUMP C-methyltransferase (EC 2.1.1.45), encoded by smc01444. PROTEIN_ASSOCIATION:thyA;KEGG_RID:R02101;PROTEIN_CLASS:2.1.1.45
- ATP + dTMP ⇌ ADP + dTDP in the cytosol. ATP:dTMP phosphotransferase (EC 2.7.4.12, 2.7.4.13, 2.7.4.9), encoded by smc01189. PROTEIN_ASSOCIATION:tmk;KEGG_RID:R02094;PROTEIN_CLASS:2.7.4.9
- ATP + dTDP ⇌ ADP + TTP in the cytosol. ATP:nucleoside-diphosphate phosphatransferase (EC 2.7.4.6), encoded by smc00595. PROTEIN_ASSOCIATION:ndk;KEGG_RID:R02093;PROTEIN_CLASS:2.7.4.6
- H2O + S-Dihydroorotate ⇌ H+ + N-Carbamoyl-L-aspartate in the cytosol. (S)-Dihydroorotate amidohydrolase (EC 3.5.2.3), encoded by smc01361 or smc02166. PROTEIN_ASSOCIATION:(smc01361 or pyrC);KEGG_RID:R01993;PROTEIN_CLASS:3.5.2.3
- 2 ATP + H2O + H2CO3 + L-Glutamine → H+ + 2 ADP + Phosphate + L-Glutamate + Carbamoylphosphate in the cytosol. Carbon-dioxide:L-glutamine amido-ligase (ADP-forming, (EC 6.3.5.5), encoded by smc01569 and (smb21227 or smc01215). PROTEIN_ASSOCIATION:(carA and (smb21227 or carB));KEGG_RID:R00575;PROTEIN_CLASS:6.3.5.5
- L-Aspartate + Carbamoylphosphate → 2 H+ + Phosphate + N-Carbamoyl-L-aspartate in the cytosol. Carbamoyl-phosphate:L-aspartate carbamoyltransferase (EC 2.1.3.2), encoded by smc01360. PROTEIN_ASSOCIATION:pyrB;KEGG_RID:R01397;PROTEIN_CLASS:2.1.3.2

Genes: smc00595, smc01360, smc00412, smc01025, smc02245, smc04018, smc01189, smc00334, smc01444, smc01361, smc02166, smc02218, smc01569, smb21227, smc01215, smc02099, smc01224, sma1890, smc01159, smc02165, smc01237

Subsystem: Pyrimidine metabolism